One subsystem of Path2Models BMID000000141084, a genome-scale metabolic model of Stackebrandtia nassauensis (strain DSM 44728 / NRRL B-16338 / NBRC 102104 / LLR-40K-21): 1 reaction.
The model assigns no subsystems; reactions are grouped by the KEGG pathway of their KEGG reaction, so a group may be only a fragment of its pathway. Arrows are two-way because the pipeline did not curate directions.

- H(+) + (2E,6E)-farnesal + NADPH <-> (2E,6E)-farnesol + NADP(+) in the intracellular. 2-trans,6-trans-farnesol:NADP+ 1-oxidoreductase (EC 1.1.1.216), no gene assigned.

Subsystem: Insect hormone biosynthesis